AGORA2 Bacillus cereus VD107: Flavonoid, isoflavonoid, and polyphenol metabolism
Organism: Bacillus cereus VD107
17 reactions and 21 genes.

reaction | equation | compartment | EC | gene rule | PMID
AMZMT: S-Adenosyl-L-methionine:zymosterol C-methyltransferase | S-Adenosyl-L-methionine + zymosterol <=> S-Adenosyl-L-homocysteine + Fecosterol + H+ | cytosol | - | IIM_RS06790 or WP_002171762.1 | -
CARTNLMT: S-Adenosyl-L-methionine: Cycloartenol Methyltransferase | S-Adenosyl-L-methionine + Cycloartenol <=> 24-Methylenecycloartanol + S-Adenosyl-L-homocysteine + H+ | cytosol | - | IIM_RS06790 or WP_002171762.1 | -
MDHHTMT: S-adenosyl-L-methionine:16-methoxy-2,3-dihydro-3-hydroxytabersonine N-methyltransferase | 16-Methoxy-2,3-dihydro-3-hydroxytabersonine + S-Adenosyl-L-methionine <=> S-Adenosyl-L-homocysteine + Deacetoxyvindoline + H+ | cytosol | - | WP_002171185.1 or IIM_RS03905 | -
DOLH: Deoxylimonate A-ring-lactonohydrolase | Deoxylimonate + H2O <=> Deoxylimononic acid D-ring-lactone + H+ | cytosol | - | IIM_RS18050 or IIM_RS04870 | -
GCNCNR: Gamma-Coniceine reductase | gamma-Coniceine + NADPH <=> Coniine + NADP+ | cytosol | - | WP_002174617.1 | -
HCCOAHCLT: hydroxycinnamoyl-CoA:anthocyanidin 3,5-diglucoside 5-O-glucoside-6-O-hydroxycinnamoyltransferase | Caffeoyl-CoA + Pelargonidin 3,5-di-beta-D-glucoside <=> CoA + H+ + Pelargonidin 3-glucoside 5-caffeoylglucoside | cytosol | - | IIM_RS21865 | -
HCCOAHCMLT: hydroxycinnamoyl-CoA:anthocyanidin 3,5-diglucoside 5-O-glucoside-6-O-hydroxycinnamoyltransferase | Caffeoyl-CoA + Delphinidin 3,5-diglucoside <=> CoA + Delphinidin 3-glucoside 5-caffoyl-glucoside + H+ | cytosol | - | IIM_RS21865 | -
HCCOAHCT: hydroxycinnamoyl-CoA:anthocyanidin 3,5-diglucoside 5-O-glucoside-6-O-hydroxycinnamoyltransferase | 4-coumaroyl-CoA(4-) + Pelargonidin 3,5-di-beta-D-glucoside <=> Pelargonidin 3-O-beta-D-glucoside 5-O-(6-coumaroyl-beta-D-glucoside) + CoA | cytosol | - | IIM_RS21865 | -
HCLCOAHCT: hydroxycinnamoyl-CoA:anthocyanidin 3,5-diglucoside 5-O-glucoside-6-O-hydroxycinnamoyltransferase | 4-coumaroyl-CoA(4-) + Delphinidin 3,5-diglucoside <=> Delphinidin 3-O-beta-D-glucoside 5-O-(6-coumaroyl-beta-D-glucoside) + CoA | cytosol | - | IIM_RS21865 | -
HCMLCOAHCLT: hydroxycinnamoyl-CoA:anthocyanidin 3,5-diglucoside 5-O-glucoside-6-O-hydroxycinnamoyltransferase | Caffeoyl-CoA + Cyanin <=> Cyanidin 3-glucoside 5-caffeoylglucoside + CoA + H+ | cytosol | - | IIM_RS21865 | -
HCMLCOAHCT: hydroxycinnamoyl-CoA:anthocyanidin 3,5-diglucoside 5-O-glucoside-6-O-hydroxycinnamoyltransferase | 4-coumaroyl-CoA(4-) + Cyanin <=> Cyanidin 3-O-beta-D-glucoside 5-O-(6-coumaroyl-beta-D-glucoside) + CoA | cytosol | - | IIM_RS21865 | -
KVTNHHL: Kievitone-hydrate hydro-lyase | Kievitone hydrate <=> H2O + Kievitone | cytosol | - | IIM_RS12485 | -
MNDLTOR: (R)-mandelate:NAD+ 2-oxidoreductase | NAD+ + (R)-Mandelate <=> Benzoylformate + H+ + NADH | cytosol | - | WP_002173075.1 or WP_002171941.1 or IIM_RS13460 or IIM_RS07700 | -
RCTRNLOR: (R)-(+)-Citronellal:NAD+ Oxidoreductase | H2O + NAD+ + (R)-(+)-Citronellal <=> Citronellate + 2 H+ + NADH | cytosol | - | WP_002173075.1 or IIM_RS07700 or IIM_RS13460 or WP_002171941.1 | -
SCTRNLOR: (S)-(-)-Citronellal:NAD+ Oxidoreductase | H2O + NAD+ + (S)-3,7-Dimethyloct-6-enal <=> Citronellate + 2 H+ + NADH | cytosol | - | WP_002173075.1 or IIM_RS07700 or WP_002171941.1 or IIM_RS13460 | -
VXNTHNNI: violaxanthin-neoxanthin isomerase (epoxide-opening) | Violaxanthin <=> Neoxanthin | cytosol | - | IIM_RS07910 or WP_033719341.1 or WP_002173179.1 or WP_002172790.1 or WP_002174055.1 or WP_002173030.1 or WP_002171569.1 or WP_002170991.1 | -
VXTHNNXI: violaxanthin-neoxanthin isomerase (epoxide-opening) | 9-cis-Neoxanthin <=> 9-cis-Violaxanthin | cytosol | - | IIM_RS07910 or WP_033719341.1 or WP_002173030.1 or WP_002174055.1 or WP_002173179.1 or WP_002172790.1 or WP_002171569.1 or WP_002170991.1 | -

Genes: IIM_RS06790, WP_002171762.1, IIM_RS18050, IIM_RS04870, WP_002174617.1, IIM_RS21865, IIM_RS12485, WP_002171185.1, IIM_RS03905, WP_002173075.1, WP_002171941.1, IIM_RS13460, IIM_RS07700, IIM_RS07910, WP_033719341.1, WP_002173179.1, WP_002172790.1, WP_002174055.1, WP_002173030.1, WP_002171569.1, WP_002170991.1